Path2Models BMID000000140451: Reactions with no subsystem (part 4 of 4)
Organism: Micrococcus luteus (strain ATCC 4698 / DSM 20030 / JCM 1464 / NBRC 3333 / NCIMB 9278 / NCTC 2665 / VKM Ac-2230)
566 reactions and 376 genes.

428. pyridoxal 5'-phosphate synthase (glutamine hydrolyzing) (MNXR57584_i), EC 4.3.3.6
   H(+) + pyridoxal 5'-phosphate + 4 H2O + phosphate ⇌ NH4(+) + D-glyceraldehyde 3-phosphate + D-ribose 5-phosphate  (intracellular)
   Genes: MetaCyc_GHH6_1990_MONOMER

429. MNXR24226_i
   H(+) + NH4(+) ⇌ NH4(+)  (intracellular)

430. MNXR24109_i, EC 3.5.4.-
   H2O + [tRNAArg2]-adenosine34 ⇌ NH4(+) + [tRNAArg2]-inosine34  (intracellular)
   Genes: MetaCyc_GHH6_332_MONOMER

431. MNXR21404_i
   H(+) + N-acetylmuramoyl-L-alanyl-D-glutamyl-L-lysyl-D-alanine-diphosphoundecaprenyl-N-acetylglucosamine + NH4(+) ⇌ H(+) + N-acetylmuramoyl-L-alanyl-D-isoglutaminyl-L-lysyl-D-alanyl-diphosphoundecaprenyl-N-acetylglucosamine + H2O  (intracellular)

432. MNXR21403_i, EC 6.3.1.12
   H(+) + N-acetylmuramoyl-L-alanyl-D-isoglutaminyl-N-(β-D-asparatyl)-L-lysyl-D-alanine-diphosphoundecaprenyl-N-acetylglucosamine + ADP + phosphate ⇌ N-acetylmuramoyl-L-alanyl-D-isoglutaminyl-L-lysyl-D-alanyl-diphosphoundecaprenyl-N-acetylglucosamine + ATP + D-aspartate(1-)  (intracellular)

433. MNXR37222_i, EC 2.5.1.61
   4 H(+) + H2O + 4 porphobilinogen(1-) ⇌ 4 H(+) + 4 NH4(+) + hydroxymethylbilane  (intracellular)
   Genes: MetaCyc_GHH6_1516_MONOMER

434. MNXR32575_i, EC 4.2.1.75
   H2O + uroporphyrinogen III(8-) ⇌ hydroxymethylbilane  (intracellular)
   Genes: MetaCyc_GHH6_1515_MONOMER

435. MNXR37072_i, EC 4.4.1.-
   H2O + cystine zwitterion ⇌ NH4(+) + pyruvate + 3-disulfanyl-L-alanine zwitterion  (intracellular)
   Genes: MetaCyc_GHH6_2078_MONOMER or MetaCyc_GHH6_2266_MONOMER or MetaCyc_GHH6_1756_MONOMER

436. RXN-14033
   alpha-aminobutyric acid + H2O ⇌ 2-oxobutanoate + NH4(+) + 2 H(+)  (intracellular)
   Genes: MetaCyc_GHH6_2078_MONOMER or MetaCyc_GHH6_2266_MONOMER or MetaCyc_GHH6_1756_MONOMER

437. MNXR5580_i, EC 4.4.1.1
   NH4(+) + 2-oxobutanoate ⇌ L-homoserine zwitterion  (intracellular)
   Genes: MetaCyc_GHH6_2078_MONOMER or MetaCyc_GHH6_2266_MONOMER or MetaCyc_GHH6_1756_MONOMER

438. MNXR61854_i, EC 4.1.3.3
   pyruvate + N-acetyl-alpha-D-mannosamine ⇌ N-acetylneuraminate  (intracellular)
   Genes: MetaCyc_GHH6_952_MONOMER

439. L-phenylalanine,tetrahydrobiopterin:oxygen oxidoreductase(4-hydroxylating) (MNXR4244_i), EC 1.14.16.1
   5,6,7,8-tetrahydrobiopterin + dioxygen + L-phenylalanine ⇌ 4a-hydroxytetrahydrobiopterin + L-tyrosine zwitterion  (intracellular)

440. MNXR61914_i, EC 1.9.3.1
   2 H2O + 4 ferricytochrome c ⇌ 4 a reduced c-type cytochrome + dioxygen  (intracellular)
   Genes: MetaCyc_GHH6_1219_MONOMER or MetaCyc_GHH6_1218_MONOMER

441. MNXR22505_i, EC 4.3.2.1
   L-canavanine + fumarate(2-) ⇌ canavaninosuccinate  (intracellular)
   Genes: MetaCyc_GHH6_1430_MONOMER

442. MNXR64196_i, EC 2.3.1.117
   H2O + (S)-2,3,4,5-tetrahydrodipicolinate(2-) + succinyl-CoA ⇌ CoA + L-2-succinylamino-6-oxoheptanedioate(3-)  (intracellular)
   Genes: MetaCyc_GHH6_1544_MONOMER

443. R09093 (MNXR18591_i)
   (6R)-5,10-methylenetetrahydrofolate + H2O ⇌ formaldehyde + (6S)-5,6,7,8-tetrahydrofolate  (intracellular)

444. methanol:hydrogen-peroxide oxidoreductase (MNXR4427_i), EC 1.11.1.21, 1.11.1.6, 1.11.1.7
   2 H2O + formaldehyde ⇌ methanol + hydrogen peroxide  (intracellular)
   Genes: Mlut_02220 or Mlut_04660

445. MNXR62026_i, EC 2.1.2.9
   (6S)-5,6,7,8-tetrahydrofolate + N-formylmethionyl-tRNA(fMet) ⇌ 10-formyltetrahydrofolate(2-) + L-methionyl-tRNA(fMet)  (intracellular)
   Genes: MetaCyc_GHH6_1078_MONOMER

446. MNXR36124_i, EC 3.4.11.2
   S-alkyl-L-cysteine + glycine ⇌ a [Cys-Gly]-S-conjugate + H2O  (intracellular)
   Genes: MetaCyc_GHH6_978_MONOMER or MetaCyc_GHH6_1442_MONOMER

447. MNXR63160_i, EC 3.4.11.2
   H2O + 4-hydroxy-2-nonenal-[Cys-Gly] conjugate ⇌ glycine + 4-hydroxy-2-nonenal-[L-Cys] conjugate  (intracellular)

448. MNXR57544_i, EC 2.1.1.220
   H(+) + S-adenosyl-L-homocysteine + an N1-methyladenine58 in tRNA ⇌ S-adenosyl-L-methionine + an adenine58 in tRNA  (intracellular)
   Genes: MetaCyc_GHH6_1182_MONOMER

449. S-adenosyl-L-methionine:(E)-prop-1-ene-1,2,3-tricarboxylate 2'-O-methyltransferase (MNXR441_i), EC 2.1.1.144
   trans-aconitate(3-) + S-adenosyl-L-methionine ⇌ S-adenosyl-L-homocysteine + (2E)-3-(methoxycarbonyl)pent-2-enedioate(2-)  (intracellular)
   Genes: MetaCyc_GHH6_1123_MONOMER

450. MNXR49698_i, EC 2.1.1.-
   S-adenosyl-L-homocysteine + a methylated methyl acceptor ⇌ S-adenosyl-L-methionine + a demethylated methyl acceptor  (intracellular)

451. S-adenosyl-L-methionine:uroporphyrinogen-III C-methyltransferase (MNXR5475_i), EC 2.1.1.107
   H(+) + S-adenosyl-L-homocysteine + precorrin-1(8-) ⇌ S-adenosyl-L-methionine + uroporphyrinogen III(8-)  (intracellular)
   Genes: MetaCyc_GHH6_1000_MONOMER

452. MNXR6043_i, EC 2.1.1.107
   S-adenosyl-L-homocysteine + precorrin-2(7-) ⇌ S-adenosyl-L-methionine + precorrin-1(8-)  (intracellular)
   Genes: MetaCyc_GHH6_1000_MONOMER

453. MNXR5286_i, EC 2.1.1.107
   H(+) + 2 S-adenosyl-L-homocysteine + precorrin-2(7-) ⇌ 2 S-adenosyl-L-methionine + uroporphyrinogen III(8-)  (intracellular)
   Genes: MetaCyc_GHH6_1000_MONOMER

454. MNXR1632_i, EC 2.1.1.64
   H(+) + S-adenosyl-L-homocysteine + ubiquinol-8 ⇌ S-adenosyl-L-methionine + 3-demethylubiquinol-8  (intracellular)

455. MNXR57540_i, EC 2.1.1.228
   H(+) + S-adenosyl-L-homocysteine + N1-methylguanine37 in tRNA ⇌ guanine37 in tRNA + S-adenosyl-L-methionine  (intracellular)
   Genes: MetaCyc_GHH6_916_MONOMER

456. MNXR61744_i, EC 3.4.11.18
   H2O + a protein with N-terminal methionine ⇌ L-methionine zwitterion + a peptide  (intracellular)
   Genes: MetaCyc_GHH6_1692_MONOMER or MetaCyc_GHH6_1343_MONOMER

457. L-methionine:thioredoxin-disulfide S-oxidoreductase (MNXR8684_i), EC 1.8.4.11, 1.8.4.13
   thioredoxin + L-methionine (S)-S-oxide zwitterion ⇌ thioredoxin disulfide + H2O + L-methionine zwitterion  (intracellular)
   Genes: MetaCyc_GHH6_944_MONOMER

458. 2'-Deoxyribonucleoside diphosphate:oxidized-thioredoxin 2'-oxidoreductase (MNXR7457_i), EC 1.17.4.1
   thioredoxin + ribonucleoside diphosphate ⇌ thioredoxin disulfide + H2O + 2'-deoxyribonucleoside diphosphate  (intracellular)
   Genes: MetaCyc_GHH6_1047_MONOMER

459. AMP,sulfite:thioredoxin-disulfide oxidoreductase(adenosine-5'-phosphosulfate-forming) (MNXR748_i), EC 1.8.4.10
   H(+) + AMP + thioredoxin disulfide + HSO(3)(-) ⇌ thioredoxin + adenosine 5'-phosphosulfate  (intracellular)
   Genes: MetaCyc_GHH6_995_MONOMER

460. MNXR61809_i, EC 3.4.24.57
   H2O + a O-sialoglycoprotein ⇌ a peptide  (intracellular)
   Genes: MetaCyc_GHH6_1665_MONOMER

461. MNXR61783_i, EC 3.4.21.83, 3.4.24.16, 3.4.24.70
   oligopeptide ⇌ a peptide  (intracellular)
   Genes: MetaCyc_GHH6_1782_MONOMER

462. MNXR61742_i, EC 3.4.11.15, 3.4.11.20, 3.4.11.21, 3.4.11.3, 3.4.11.6, 3.4.18.1, 3.4.21.-, 3.4.21.1, 3.4.21.10, 3.4.21.100, 3.4.21.102, 3.4.21.103, 3.4.21.106, 3.4.21.107, 3.4.21.108, 3.4.21.109, 3.4.21.112, 3.4.21.117, 3.4.21.118, 3.4.21.12, 3.4.21.19, 3.4.21.2, 3.4.21.20, 3.4.21.25, 3.4.21.26, 3.4.21.3, 3.4.21.34, 3.4.21.35, 3.4.21.36, 3.4.21.37, 3.4.21.39, 3.4.21.4, 3.4.21.48, 3.4.21.49, 3.4.21.50, 3.4.21.53, 3.4.21.57, 3.4.21.59, 3.4.21.61, 3.4.21.62, 3.4.21.63, 3.4.21.64, 3.4.21.65, 3.4.21.66, 3.4.21.67, 3.4.21.70, 3.4.21.71, 3.4.21.76, 3.4.21.78, 3.4.21.79, 3.4.21.80, 3.4.21.81, 3.4.21.82, 3.4.21.90, 3.4.21.91, 3.4.21.92, 3.4.21.93, 3.4.21.94, 3.4.21.96, 3.4.21.97, 3.4.21.99, 3.4.22.1, 3.4.22.10, 3.4.22.15, 3.4.22.16, 3.4.22.2, 3.4.22.25, 3.4.22.27, 3.4.22.3, 3.4.22.30, 3.4.22.31, 3.4.22.32, 3.4.22.33, 3.4.22.34, 3.4.22.35, 3.4.22.37, 3.4.22.38, 3.4.22.39, 3.4.22.41, 3.4.22.42, 3.4.22.43, 3.4.22.44, 3.4.22.46, 3.4.22.47, 3.4.22.48, 3.4.22.50, 3.4.22.51, 3.4.22.52, 3.4.22.6, 3.4.22.67, 3.4.22.7, 3.4.22.8, 3.4.23.1, 3.4.23.12, 3.4.23.16, 3.4.23.18, 3.4.23.19, 3.4.23.2, 3.4.23.20, 3.4.23.21, 3.4.23.22, 3.4.23.23, 3.4.23.24, 3.4.23.25, 3.4.23.26, 3.4.23.28, 3.4.23.29, 3.4.23.3, 3.4.23.30, 3.4.23.31, 3.4.23.32, 3.4.23.34, 3.4.23.40, 3.4.23.41, 3.4.23.42, 3.4.23.44, 3.4.23.47, 3.4.23.49, 3.4.23.5, 3.4.24.1, 3.4.24.11, 3.4.24.12, 3.4.24.15, 3.4.24.17, 3.4.24.18, 3.4.24.20, 3.4.24.21, 3.4.24.22, 3.4.24.23, 3.4.24.24, 3.4.24.25, 3.4.24.26, 3.4.24.27, 3.4.24.28, 3.4.24.29, 3.4.24.30, 3.4.24.31, 3.4.24.33, 3.4.24.34, 3.4.24.35, 3.4.24.36, 3.4.24.37, 3.4.24.38, 3.4.24.39, 3.4.24.40, 3.4.24.41, 3.4.24.42, 3.4.24.43, 3.4.24.44, 3.4.24.45, 3.4.24.46, 3.4.24.47, 3.4.24.48, 3.4.24.49, 3.4.24.50, 3.4.24.51, 3.4.24.52, 3.4.24.53, 3.4.24.54, 3.4.24.6, 3.4.24.60, 3.4.24.61, 3.4.24.62, 3.4.24.63, 3.4.24.65, 3.4.24.66, 3.4.24.67, 3.4.24.69, 3.4.24.72, 3.4.24.73, 3.4.24.74, 3.4.24.78, 3.4.24.81, 3.4.24.83, 3.4.24.85, 3.4.25.1, 5.3.4.1
   protein polypeptide chain ⇌ a peptide  (intracellular)
   Genes: MetaCyc_GHH6_400_MONOMER or MetaCyc_GHH6_986_MONOMER or MetaCyc_GHH6_987_MONOMER

463. MNXR61739_i, EC 3.4.11.1, 3.4.11.14, 3.4.11.16, 3.4.11.9, 3.4.16.5, 3.4.17.1, 3.4.17.18, 3.4.17.19
   H2O + a peptide ⇌ an L-amino acid + a peptide  (intracellular)
   Genes: MetaCyc_GHH6_1527_MONOMER or MetaCyc_GHH6_1164_MONOMER or MetaCyc_GHH6_1328_MONOMER or MetaCyc_GHH6_2324_MONOMER

464. MNXR61741_i, EC 3.4.11.-, 3.4.11.13, 3.4.11.22, 3.4.11.23
   H2O + protein polypeptide chain ⇌ an L-amino acid + a peptide  (intracellular)
   Genes: MetaCyc_GHH6_1164_MONOMER or MetaCyc_GHH6_2324_MONOMER

465. MNXR61813_i, EC 3.4.24.71
   big endothelin ⇌ endothelin 1 + a peptide  (intracellular)
   Genes: MetaCyc_GHH6_147_MONOMER

466. MNXR61856_i, EC 3.4.19.1
   2 H(+) + an N-acylated amino acid + a peptide ⇌ an N-acylated peptide + H2O  (intracellular)
   Genes: MetaCyc_GHH6_135_MONOMER

467. MNXR61752_i, EC 3.4.14.1
   dipeptide ⇌ a peptide  (intracellular)
   Genes: MetaCyc_GHH6_135_MONOMER

468. MNXR61786_i, EC 3.4.21.89
   H2O + a peptide with a leader sequence ⇌ a leader sequence + a peptide  (intracellular)
   Genes: MetaCyc_GHH6_548_MONOMER or MetaCyc_GHH6_918_MONOMER or MetaCyc_GHH6_919_MONOMER

469. MNXR61767_i, EC 3.4.19.3, 3.4.19.6
   H2O + a 5-oxoprolyl-peptide ⇌ a peptide + 5-oxo-L-prolinate  (intracellular)
   Genes: MetaCyc_GHH6_1448_MONOMER

470. MNXR62024_i, EC 1.3.8.-
   H(+) + isobutyryl-CoA + FAD ⇌ H(+) + FADH2 + methylacrylyl-CoA  (intracellular)
   Genes: MetaCyc_GHH6_1953_MONOMER

471. MNXR62029_i, EC 4.2.1.17
   H2O + methylacrylyl-CoA ⇌ 3-hydroxy-2-methylpropanoyl-CoA(4-)  (intracellular)
   Genes: MetaCyc_GHH6_283_MONOMER or MetaCyc_GHH6_284_MONOMER or MetaCyc_GHH6_1954_MONOMER or MetaCyc_GHH6_2017_MONOMER or MetaCyc_GHH6_2020_MONOMER or MetaCyc_GHH6_2026_MONOMER

472. 3-Hydroxy-2-methylpropanoyl-CoA hydrolase (MNXR5724_i), EC 3.1.2.4
   H(+) + CoA + 3-hydroxy-2-isobutyrate ⇌ 3-hydroxy-2-methylpropanoyl-CoA(4-) + H2O  (intracellular)
   Genes: MetaCyc_GHH6_283_MONOMER

473. MNXR24306_i, EC 3.1.26.12
   a polycistronic tRNA precursor ⇌ a polycistronic tRNA precursor + a tRNA precursor with a 5' extension and a long 3' trailer  (intracellular)

474. ATP:nucleoside-diphosphate phosphotransferase (MNXR8314_i), EC 2.7.4.6
   H(+) + ATP + ribonucleoside diphosphate ⇌ ribonucleoside triphosphate + ADP  (intracellular)
   Genes: MetaCyc_GHH6_1006_MONOMER

475. MNXR23192_i
   H(+) + HSO(3)(-) ⇌ HSO(3)(-)  (intracellular)

476. 3-isopropylmalate dehydratase (MNXR6217_i), EC 4.2.1.33
   (2S)-2-isopropylmalate(2-) ⇌ (2R,3S)-3-isopropylmalate(2-)  (intracellular)
   Genes: Mlut_08740 or Mlut_08750 or MetaCyc_GHH6_873_MONOMER or MetaCyc_GHH6_872_MONOMER

477. beta-Lactamhydrolase (MNXR37040_i), EC 3.5.2.6
   beta-lactam + H2O ⇌ a substituted β-amino acid  (intracellular)
   Genes: MetaCyc_GHH6_834_MONOMER

478. MNXR21736_i, EC 1.11.1.19
   4 H(+) + phthalate(2-) + 2,2'-disulfonyl azobenzene + 3-[(4-amino-6-chloro-1,3,5-triazin-2-yl)amino]benzenesulfonate ⇌ Reactive Blue 5 + hydrogen peroxide  (intracellular)
   Genes: MetaCyc_GHH6_1909_MONOMER

479. MNXR9565_i, EC 1.14.11.34
   H(+) + H2O + guanidine + (S)-1-pyrroline-5-carboxylate ⇌ H(+) + N(omega)-hydroxyarginine  (intracellular)

480. MNXR19906_i, EC 3.4.21.88
   cleaved repressor LexA ⇌ repressor LexA  (intracellular)
   Genes: MetaCyc_GHH6_732_MONOMER

481. MNXR61727_i, EC 3.2.1.8
   H2O + a (1→4)-β-D-xylan ⇌ xylotetraose  (intracellular)
   Genes: MetaCyc_GHH6_2280_MONOMER

482. MNXR61705_i, EC 3.2.1.37
   H2O + xylotetraose ⇌ beta-D-xylose  (intracellular)

483. MNXR20028_i, EC 4.2.99.18
   a 3'-terminal unsaturated sugar + a 5'-phosphopolynucleotide ⇌ a DNA containing abasic site  (intracellular)
   Genes: MetaCyc_GHH6_889_MONOMER or MetaCyc_GHH6_1187_MONOMER or MetaCyc_GHH6_1819_MONOMER

484. MNXR61737_i, EC 3.2.2.17
   a DNA containing pyrimidine dimer + H2O ⇌ a DNA containing abasic site  (intracellular)
   Genes: MetaCyc_GHH6_1187_MONOMER

485. MNXR24138_i, EC 4.2.99.18
   a DNA containing a apyrimidinic site ⇌ a damaged DNA pyrimidine  (intracellular)
   Genes: MetaCyc_GHH6_889_MONOMER or MetaCyc_GHH6_1187_MONOMER or MetaCyc_GHH6_1819_MONOMER

486. MNXR24216_i, EC 3.2.2.20
   3-methyladenine + a DNA containing a purinic site ⇌ a DNA with alkylated adenine + H2O  (intracellular)
   Genes: MetaCyc_GHH6_785_MONOMER

487. MNXR61873_i, EC 3.1.1.29
   H2O + N-substituted aminoacyl-tRNA ⇌ an N-substituted amino acid + polynucleotide  (intracellular)
   Genes: MetaCyc_GHH6_551_MONOMER

488. MNXR62606_i, EC 3.1.1.29
   H2O + Asn-tRNA(Asn) ⇌ 2 H(+) + L-asparagine zwitterion + tRNA(Asn)  (intracellular)
   Genes: MetaCyc_GHH6_551_MONOMER

489. MNXR20567_i, EC 2.7.1.59
   H(+) + N-acetyl-D-glucosamine 6-phosphate + ADP ⇌ N-acetyl-beta-D-glucosamine + ATP  (intracellular)

490. RXN-14006
   S-methyl-5-thio-D-ribulose 1-phosphate(2-) ⇌ 1-methylthio-xylulose 5-phosphate: C6H11O7PS  (intracellular)

491. MNXR19579_i, EC 2.7.13.3
   H(+) + a protein N-phospho-L-histidine + ADP ⇌ ATP + a [protein]-L-histidine  (intracellular)
   Genes: MetaCyc_GHH6_2181_MONOMER or MetaCyc_GHH6_2186_MONOMER

492. MNXR20792_i
   (S)-4,5-dihydroxypentane-2,3-dione ⇌ (2S,4S)-2-methyl-2,4-dihydroxydihydrofuran-3-one  (intracellular)

493. MNXR20794_i
   H2O + (2S,4S)-2-methyl-2,4-dihydroxydihydrofuran-3-one ⇌ (2S,4S)-2-methyl-2,3,3,4-tetrahydroxytetrahydrofuran  (intracellular)

494. MNXR63002_i
   2-Hydroxy-2,4-pentadienoate ⇌ (3Z)-2-oxopent-3-enoate  (intracellular)

495. MNXR1047_i, EC 1.11.1.6
   2 H2O + acetaldehyde ⇌ hydrogen peroxide + ethanol  (intracellular)
   Genes: MetaCyc_GHH6_222_MONOMER or MetaCyc_GHH6_465_MONOMER

496. MNXR23435_i, EC 3.1.3.1
   ethanol + phosphate ⇌ ethyl phosphate(2-) + H2O  (intracellular)

497. MNXR20334_i
   CoA + an apo aryl-carrier protein + APO-ENTB ⇌ ENTB-CPLX + a holo aryl-carrier protein + adenosine 3',5'-bisphosphate  (intracellular)
   Genes: MetaCyc_GHH6_1443_MONOMER

498. MNXR21150_i
   CoA + VC0771-MONOMER ⇌ CPLX-7944 + adenosine 3',5'-bisphosphate  (intracellular)
   Genes: MetaCyc_GHH6_1443_MONOMER

499. MNXR62124_i
   (S)-4,5-dihydroxypentane-2,3-dione ⇌ (2R,4S)-2-methyl-2,4-dihydroxydihydrofuran-3-one  (intracellular)

500. MNXR62125_i
   H2O + (2R,4S)-2-methyl-2,4-dihydroxydihydrofuran-3-one ⇌ (2R,4S)-2-methyltetrahydrofuran-2,3,3,4-tetrol  (intracellular)

501. MNXR20666_i, EC 3.1.3.48
   H2O + a protein-L-tyrosine phosphate ⇌ a [protein]-L-tyrosine + phosphate  (intracellular)
   Genes: MetaCyc_GHH6_133_MONOMER or MetaCyc_GHH6_2060_MONOMER or MetaCyc_GHH6_2131_MONOMER

502. MNXR37313_i
   beta-D-glucose 1-phosphate(2-) ⇌ alpha-D-glucose 1-phosphate(2-)  (intracellular)

503. D-Glucose-1-phosphate phosphohydrolase (MNXR33042_i), EC 3.1.3.10
   H2O + alpha-D-glucose 1-phosphate(2-) ⇌ D-glucopyranose + phosphate  (intracellular)

504. MNXR62592_i, EC 2.4.1.25
   alpha-maltotriose + glucan ⇌ D-glucopyranose + glucan  (intracellular)
   Genes: MetaCyc_GHH6_1172_MONOMER

505. MNXR37839_i, EC 2.4.1.1
   alpha-D-glucose 1-phosphate(2-) ⇌ a debranched limit dextrin + phosphate  (intracellular)

506. MNXR19762_i, EC 3.2.1.33
   beta-D-glucose + a debranched limit dextrin ⇌ a limit dextrin with short branches + H2O  (intracellular)

507. MNXR63669_i, EC 2.4.1.25
   limit dextrin ⇌ a limit dextrin with short branches  (intracellular)
   Genes: MetaCyc_GHH6_1172_MONOMER

508. MNXR63884_i, EC 3.2.1.33
   H2O + limit dextrin ⇌ alpha-maltotetraose + a debranched limit dextrin  (intracellular)
   Genes: MetaCyc_GHH6_1673_MONOMER

509. MNXR39737_i, EC 2.4.1.1
   alpha-maltotriose + alpha-D-glucose 1-phosphate(2-) ⇌ alpha-maltotetraose + phosphate  (intracellular)

510. MNXR39730_i, EC 2.4.1.25
   beta-D-glucose + alpha-maltotetraose ⇌ alpha-maltotriose + beta-maltose  (intracellular)
   Genes: MetaCyc_GHH6_1172_MONOMER

511. MNXR39720_i, EC 3.2.1.20
   H2O + alpha-maltotriose ⇌ beta-maltose + alpha-D-glucose  (intracellular)

512. MNXR62566_i, EC 2.4.1.25
   linear maltodextrin + alpha-D-glucose ⇌ linear maltodextrin + beta-maltose  (intracellular)
   Genes: MetaCyc_GHH6_1172_MONOMER

513. MNXR63227_i, EC 3.2.1.68
   H2O + glycogen ⇌ linear maltodextrin  (intracellular)
   Genes: MetaCyc_GHH6_1673_MONOMER

514. MNXR61690_i, EC 3.2.1.141
   alpha,alpha-trehalose + linear maltodextrin ⇌ a maltooligosyl-trehalose  (intracellular)
   Genes: MetaCyc_GHH6_398_MONOMER

515. MNXR61837_i, EC 5.4.99.15
   linear maltodextrin ⇌ a maltooligosyl-trehalose  (intracellular)
   Genes: MetaCyc_GHH6_397_MONOMER

516. MNXR39733_i
   beta-D-glucose + alpha-maltoheptaose ⇌ alpha-maltohexaose + beta-maltose  (intracellular)
   Genes: MetaCyc_GHH6_1172_MONOMER

517. MNXR63373_i, EC 2.4.1.18
   alpha-D-glucose ⇌ starch  (intracellular)
   Genes: MetaCyc_GHH6_384_MONOMER

518. MNXR61970_i, EC 2.4.1.18
   alpha-D-glucose ⇌ glycogen  (intracellular)
   Genes: MetaCyc_GHH6_384_MONOMER

519. MNXR61973_i, EC 2.4.1.1
   limit dextrin + alpha-D-glucose 1-phosphate(2-) ⇌ glycogen + phosphate  (intracellular)

520. MNXR22897_i, EC 2.4.1.18
   glycogen ⇌ a glucosylated glycogenin  (intracellular)
   Genes: MetaCyc_GHH6_384_MONOMER

521. MNXR63367_i, EC 2.4.1.11
   a glucosylated glycogenin + UDP ⇌ a glucosylated glycogenin + UDP-D-glucose(2-)  (intracellular)
   Genes: MetaCyc_GHH6_1166_MONOMER

522. MNXR22483_i, EC 2.4.1.25
   a long-linear glucan + alpha-D-glucose ⇌ a short glucan  (intracellular)
   Genes: MetaCyc_GHH6_1172_MONOMER

523. MNXR61972_i, EC 2.4.1.21
   ADP + alpha-D-glucose ⇌ ADP-D-glucose + alpha-D-glucose  (intracellular)
   Genes: MetaCyc_GHH6_1166_MONOMER

524. MNXR63919_i
   3-trans,5-cis-tetradecadienoyl-CoA ⇌ 2-trans,5-cis-tetradecadienoyl-CoA  (intracellular)

525. MNXR24269_i
   H2O + 2-trans,5-cis-tetradecadienoyl-CoA ⇌ 3-hydroxy-5-cis-tetradecenoyl-CoA  (intracellular)
   Genes: MetaCyc_GHH6_283_MONOMER or MetaCyc_GHH6_1954_MONOMER or MetaCyc_GHH6_2017_MONOMER or MetaCyc_GHH6_2026_MONOMER

526. MNXR55552_i, EC 2.7.6.5
   H(+) + guanosine 3',5'-bis(diphosphate) + AMP ⇌ ATP + GDP(2-)  (intracellular)
   Genes: MetaCyc_GHH6_1281_MONOMER

527. MNXR63988_i, EC 1.17.4.-
   H2O + dGDP + an oxidized NrdH glutaredoxin-like protein ⇌ GDP(2-) + a reduced NrdH glutaredoxin-like protein  (intracellular)

528. MNXR62119_i, EC 1.17.4.-
   CDP + an oxidized NrdH glutaredoxin-like protein ⇌ H2O + dCDP + a reduced NrdH glutaredoxin-like protein  (intracellular)

529. MNXR63986_i, EC 1.17.4.-
   UDP + a reduced NrdH glutaredoxin-like protein ⇌ H2O + dUDP + an oxidized NrdH glutaredoxin-like protein  (intracellular)

530. MNXR63987_i, EC 1.17.4.-
   H2O + dADP + an oxidized NrdH glutaredoxin-like protein ⇌ ADP + a reduced NrdH glutaredoxin-like protein  (intracellular)

531. MNXR61477_i, EC 3.8.1.10, 3.8.1.2
   H2O + an (S)-2-haloacid ⇌ (R)-2-hydroxyacid + halide  (intracellular)
   Genes: MetaCyc_GHH6_1421_MONOMER

532. MNXR63873_i, EC 2.7.7.-
   single-stranded DNA ⇌ a short RNA Segment  (intracellular)
   Genes: MetaCyc_GHH6_632_MONOMER

533. MNXR48354_i, EC 5.4.99.12
   a tRNA pseudouridine38-40 ⇌ a tRNA uridine38-40  (intracellular)
   Genes: MetaCyc_GHH6_702_MONOMER or MetaCyc_GHH6_1685_MONOMER

534. ATP:protein phosphotransferase (MNXR59119_i), EC 2.7.1.13, 2.7.11.1, 2.7.11.10, 2.7.11.11, 2.7.11.12, 2.7.11.13, 2.7.11.17, 2.7.11.21, 2.7.11.22, 2.7.11.24, 2.7.11.25, 2.7.11.30, 2.7.11.8, 2.7.11.9, 2.7.12.1, 2.7.12.2
   ATP + protein polypeptide chain ⇌ a phosphoprotein + ADP  (intracellular)
   Genes: MetaCyc_GHH6_1332_MONOMER or MetaCyc_GHH6_1372_MONOMER

535. R07408 (MNXR8758_i), EC 1.4.3.10, 1.5.99.6, 2.6.1.82
   1-pyrroline + H2O ⇌ 4-ammoniobutanal  (intracellular)

536. MNXR9193_i, EC 5.4.99.28
   a tRNA pseudouridine32 ⇌ a tRNA uridine32  (intracellular)
   Genes: MetaCyc_GHH6_1347_MONOMER

537. MNXR9197_i, EC 5.4.99.20
   a 23S rRNA pseudouridine2457 ⇌ a 23S rRNA uridine2457  (intracellular)
   Genes: MetaCyc_GHH6_1347_MONOMER

538. MNXR9199_i, EC 5.4.99.22
   a pseudouridine2605 in 23S rRNA ⇌ a 23S rRNA uridine2605  (intracellular)
   Genes: MetaCyc_GHH6_1347_MONOMER

539. MNXR21745_i, EC 5.4.99.24
   a 23S rRNA pseudouridine955/2504/2580 ⇌ a 23S rRNA uridine955/2504/2580  (intracellular)
   Genes: MetaCyc_GHH6_1347_MONOMER

540. MNXR9198_i, EC 5.4.99.21
   a 23S rRNA pseudouridine2604 ⇌ a uridine2604 in 23S rRNA  (intracellular)
   Genes: MetaCyc_GHH6_1347_MONOMER

541. MNXR21744_i, EC 5.4.99.23
   a 23S rRNA pseudouridine1911/1915/1917 ⇌ a 23S rRNA uridine1911/1915/1917  (intracellular)
   Genes: MetaCyc_GHH6_1347_MONOMER

542. MNXR2316_i, EC 6.3.3.2
   (6R)-5,10-methenyltetrahydrofolate + ADP + phosphate ⇌ (6S)-5-formyltetrahydrofolate(2-) + ATP  (intracellular)
   Genes: MetaCyc_GHH6_1640_MONOMER

543. MNXR62778_i
   H(+) + H2O + N-methylmyosmine ⇌ H(+) + pseudooxynicotine  (intracellular)

544. MNXR20038_i, EC 5.3.4.1
   a protein with correct disulfide bonds ⇌ a protein with incorrect disulfide bonds  (intracellular)
   Genes: MetaCyc_GHH6_400_MONOMER

545. MNXR49579_i, EC 3.2.1.-
   H2O + xyloglucan ⇌ a xyloglucan cellotetraose  (intracellular)

546. 4-hydroxy-3-methoxycinnamoyl-sugar hydrolase (MNXR60385_i), EC 3.1.1.73
   2 H(+) + Polysaccharide + ferulate ⇌ feruloyl-polysaccharide + H2O  (intracellular)

547. RXN-14026
   CMP + H2O ⇌ cytidine + phosphate  (intracellular)
   Genes: MetaCyc_GHH6_361_MONOMER

548. MNXR49336_i, EC 5.2.1.8
   peptidylproline (ω = 180) ⇌ peptidylproline (ω = 0)  (intracellular)
   Genes: MetaCyc_GHH6_1190_MONOMER or MetaCyc_GHH6_1191_MONOMER or MetaCyc_GHH6_71_MONOMER

549. MNXR19655_i, EC 3.1.22.4
   DNA combined with exogenous DNA to form a recombinational junction ⇌ resolution of recombinational junction formation of two intact strands  (intracellular)
   Genes: MetaCyc_GHH6_1268_MONOMER

550. MNXR56429_i, EC 3.1.3.3
   H(+) + serine zwitterion + phosphate ⇌ H(+) + O-phosphonatooxyserine(2-) + H2O  (intracellular)
   Genes: MetaCyc_GHH6_1157_MONOMER

551. MNXR20037_i, EC 5.3.3.14
   a cis-Δ3-decenoyl-[acp] ⇌ a trans-Δ2-decenoyl-[acp]  (intracellular)

552. MNXR49443_i
   dipeptide ⇌ a small peptide  (intracellular)
   Genes: MetaCyc_GHH6_135_MONOMER

553. MNXR62226_i, EC 4.1.2.25
   glycolaldehyde + 2-amino-6-(hydroxymethyl)-7,8-dihydropteridin-4-ol ⇌ 7,8-dihydromonapterin  (intracellular)
   Genes: MetaCyc_GHH6_127_MONOMER

554. MNXR61838_i, EC 5.99.1.3
   ATP + double-stranded DNA ⇌ a negatively supercoiled DNA + ADP + phosphate  (intracellular)
   Genes: MetaCyc_GHH6_5_MONOMER or MetaCyc_GHH6_6_MONOMER

555. MNXR20040_i, EC 5.99.1.2
   a negatively supercoiled DNA ⇌ a relaxed DNA  (intracellular)
   Genes: MetaCyc_GHH6_1316_MONOMER or MetaCyc_GHH6_1323_MONOMER or MetaCyc_GHH6_1805_MONOMER

556. MNXR24139_i, EC 3.2.2.23
   an AP(apurinic or apyrimidinic) site created by glycosylic bond cleavage ⇌ a damaged DNA (purine or pyrimidine)  (intracellular)
   Genes: MetaCyc_GHH6_326_MONOMER or MetaCyc_GHH6_889_MONOMER or MetaCyc_GHH6_980_MONOMER

557. MNXR63918_i, EC 3.1.2.-
   H2O + 3-trans,5-cis-tetradecadienoyl-CoA ⇌ H(+) + CoA + 3-trans,5-cis-tetradecadienoate  (intracellular)
   Genes: MetaCyc_GHH6_974_MONOMER

558. MNXR20475_i, EC 2.7.1.95
   H(+) + a kanamycin-3-phosphate + ADP ⇌ kanamycins + ATP  (intracellular)
   Genes: MetaCyc_GHH6_1505_MONOMER

559. MNXR63871_i
   ADP + single-stranded DNA + phosphate ⇌ a supercoiled duplex DNA + ATP  (intracellular)
   Genes: MetaCyc_GHH6_352_MONOMER or MetaCyc_GHH6_425_MONOMER or MetaCyc_GHH6_881_MONOMER

560. MNXR63868_i, EC 2.8.3.-
   4-(trimethylammonio)butanoate + L-carnitinyl-CoA ⇌ (R)-carnitine + gamma-butyrobetainyl-CoA  (intracellular)
   Genes: MetaCyc_GHH6_2044_MONOMER or MetaCyc_GHH6_2313_MONOMER

561. L-carnitine hydro-lyase [4-(trimethylammonio)but-2-enoate-forming] (MNXR8550_i), EC 4.2.1.89
   (R)-carnitine ⇌ (E)-4-(trimethylammonio)but-2-enoate + H2O  (intracellular)
   Genes: MetaCyc_GHH6_2044_MONOMER or MetaCyc_GHH6_2313_MONOMER

562. MNXR24206_i, EC 2.7.7.-
   an insertion sequence element IS30 ⇌ an insertion sequence IS30 with integrated transposon  (intracellular)
   Genes: MetaCyc_GHH6_45_MONOMER or MetaCyc_GHH6_53_MONOMER or MetaCyc_GHH6_200_MONOMER or MetaCyc_GHH6_313_MONOMER or MetaCyc_GHH6_316_MONOMER or MetaCyc_GHH6_340_MONOMER or MetaCyc_GHH6_466_MONOMER or MetaCyc_GHH6_487_MONOMER or MetaCyc_GHH6_529_MONOMER or MetaCyc_GHH6_652_MONOMER or MetaCyc_GHH6_654_MONOMER or MetaCyc_GHH6_656_MONOMER or MetaCyc_GHH6_657_MONOMER or MetaCyc_GHH6_909_MONOMER or MetaCyc_GHH6_1021_MONOMER or MetaCyc_GHH6_1022_MONOMER or MetaCyc_GHH6_1025_MONOMER or MetaCyc_GHH6_1186_MONOMER or MetaCyc_GHH6_1213_MONOMER or MetaCyc_GHH6_1215_MONOMER or MetaCyc_GHH6_1386_MONOMER or MetaCyc_GHH6_1387_MONOMER or MetaCyc_GHH6_1395_MONOMER or MetaCyc_GHH6_1398_MONOMER or MetaCyc_GHH6_1423_MONOMER or MetaCyc_GHH6_1427_MONOMER or MetaCyc_GHH6_1432_MONOMER or MetaCyc_GHH6_1471_MONOMER or MetaCyc_GHH6_1480_MONOMER or MetaCyc_GHH6_1491_MONOMER or MetaCyc_GHH6_1498_MONOMER or MetaCyc_GHH6_1606_MONOMER or MetaCyc_GHH6_1612_MONOMER or MetaCyc_GHH6_1613_MONOMER or MetaCyc_GHH6_1809_MONOMER or MetaCyc_GHH6_1965_MONOMER or MetaCyc_GHH6_2033_MONOMER or MetaCyc_GHH6_2043_MONOMER or MetaCyc_GHH6_2089_MONOMER or MetaCyc_GHH6_2094_MONOMER or MetaCyc_GHH6_2147_MONOMER or MetaCyc_GHH6_2172_MONOMER or MetaCyc_GHH6_2176_MONOMER or MetaCyc_GHH6_2222_MONOMER or MetaCyc_GHH6_2310_MONOMER

563. BIOMASS_REACTION
   glycine + L-tyrosine zwitterion + L-aspartate(1-) + L-lysinium(1+) + L-threonine zwitterion + L-isoleucine zwitterion + L-leucine zwitterion + L-valine zwitterion + L-argininium(1+) + L-asparagine zwitterion + glutamate(1-) + L-glutamine zwitterion + L-proline + L-histidine zwitterion + L-alanine zwitterion + L-serine + L-cysteine zwitterion + L-methionine zwitterion + L-phenylalanine + L-tryptophan zwitterion + AMP + GMP(3-) + CMP + UMP(2-) + dAMP + dGMP(2-) + dCMP(2-) + dTMP + glycogen + ATP → ADP + phosphate + biomass  (biomass)

564. MNXR19557_i, EC 2.7.1.63
   beta-D-glucose + long chain polyphosphate ⇌ beta-D-glucose 6-phosphate(2-) + long chain polyphosphate  (intracellular)
   Genes: MetaCyc_GHH6_1344_MONOMER

565. MNXR20341_i, EC 3.6.1.11
   H2O + long chain polyphosphate ⇌ long chain polyphosphate + phosphate  (intracellular)
   Genes: MetaCyc_GHH6_499_MONOMER

566. MNXR19827_i, EC 3.4.11.-, 3.4.11.2, 3.4.21.-
   polypeptide ⇌ 2 polypeptide  (intracellular)
   Genes: MetaCyc_GHH6_978_MONOMER or MetaCyc_GHH6_1442_MONOMER